# Nicotinate and nicotinamide metabolism - Mannheimia haemolytica M42548
KEGG pathway mhx00760
Organism: Mannheimia haemolytica M42548 (Prokaryotes > Bacteria > other Gammaproteobacteria > Mannheimia)
Genes are placed on KEGG's reference pathway by orthology. The organism may not use every step.
Class: Metabolism > Metabolism of cofactors and vitamins

[Reactions]
* Nicotinate D-ribonucleotide <=> Deamino-NAD+. ATP + Nicotinate D-ribonucleotide <=> Diphosphate + Deamino-NAD+ (R03005, EC 2.7.7.1). Catalysed by HTH-type transcriptional regulator, transcriptional repressor of NAD biosynthesis genes: nadR (MHH_c10020).
* Succinate semialdehyde => Succinate. Succinate semialdehyde + NAD+ + H2O <=> Succinate + NADH + H+ (R00713, EC 1.2.1.16). Catalysed by succinate-semialdehyde dehydrogenase / glutarate-semialdehyde dehydrogenase: gabD (MHH_c07780).
* Succinate semialdehyde => Succinate. Succinate semialdehyde + NADP+ + H2O <=> Succinate + NADPH + H+ (R00714, EC 1.2.1.16, 1.2.1.79). Catalysed by succinate-semialdehyde dehydrogenase / glutarate-semialdehyde dehydrogenase: gabD.
* Nicotinate D-ribonucleotide => Nicotinate D-ribonucleoside. Nicotinate D-ribonucleotide + H2O <=> Nicotinate D-ribonucleoside + Orthophosphate (R03346, EC 3.1.3.5). Catalysed by 5'/3'-nucleotidase: surE (MHH_c01820); 5'-nucleotidase / UDP-sugar diphosphatase: ushA (MHH_c19800).
* Nicotinate D-ribonucleoside <=> Nicotinate. Nicotinate D-ribonucleoside + Orthophosphate <=> Nicotinate + alpha-D-Ribose 1-phosphate + H+ (R02295, EC 2.4.2.1). Catalysed by purine-nucleoside phosphorylase: deoD (MHH_c26550).
* Deamino-NAD+ => Nicotinate D-ribonucleotide. Deamino-NAD+ + H2O <=> AMP + Nicotinate D-ribonucleotide (R03004, EC 3.6.1.22). Catalysed by NAD+ diphosphatase: nudC (MHH_c10630).
* NAD+ => Nicotinamide D-ribonucleotide. NAD+ + H2O <=> AMP + Nicotinamide D-ribonucleotide (R00103, EC 3.6.1.22). Catalysed by NAD+ diphosphatase: nudC.
* Nicotinamide D-ribonucleotide <=> NAD+. ATP + Nicotinamide D-ribonucleotide <=> Diphosphate + NAD+ (R00137, EC 2.7.7.1). Catalysed by HTH-type transcriptional regulator, transcriptional repressor of NAD biosynthesis genes: nadR.
* NAD+ => NADP+. ATP + NAD+ <=> ADP + NADP+ (R00104, EC 2.7.1.23). Catalysed by NAD+ kinase: ppnK (MHH_c28390).
* NAD+ <=> NADP+. NADPH + NAD+ + H+ <=> NADP+ + NADH + H+ (R13176, EC 7.1.1.1). Catalysed by proton-translocating NAD(P)+ transhydrogenase subunit alpha: pntA (MHH_c16340); proton-translocating NAD(P)+ transhydrogenase subunit beta: pntB (MHH_c16350).
* Nicotinamide D-ribonucleotide <=> Nicotinamide. Nicotinamide D-ribonucleotide + Diphosphate <=> Nicotinamide + 5-Phospho-alpha-D-ribose 1-diphosphate (R01271, EC 2.4.2.12). Catalysed by nicotinamide phosphoribosyltransferase: nadV (MHH_c20480).
* Nicotinamide D-ribonucleotide => Nicotinamide-beta-riboside. Nicotinamide D-ribonucleotide + H2O <=> Nicotinamide-beta-riboside + Orthophosphate (R02323, EC 3.1.3.5). Catalysed by 5'/3'-nucleotidase: surE; 5'-nucleotidase / UDP-sugar diphosphatase: ushA.
* Nicotinamide-beta-riboside <=> Nicotinamide. Nicotinamide-beta-riboside + Orthophosphate <=> Nicotinamide + alpha-D-Ribose 1-phosphate (R02294, EC 2.4.2.1). Catalysed by purine-nucleoside phosphorylase: deoD.
* Nicotinamide-beta-riboside => Nicotinamide D-ribonucleotide. ATP + Nicotinamide-beta-riboside <=> ADP + Nicotinamide D-ribonucleotide (R02324, EC 2.7.1.22). Catalysed by HTH-type transcriptional regulator, transcriptional repressor of NAD biosynthesis genes: nadR.
